Unassigned in Faecalibacterium prausnitzii A2-165
Subsystem of AGORA 1.03 Faecalibacterium prausnitzii A2-165, a genome-scale metabolic model of Faecalibacterium prausnitzii A2-165. It holds 4 reactions and 5 genes.

1. Oxaloacetate Decarboxylase (OAADC), EC 1.1.1.38, 1.1.1.40, 4.1.1.3
   proton + Oxaloacetate => carbon dioxide + pyruvate  (cytosol)
   Genes: g.1372.peg.677 or g.1372.peg.1085

2. ATP:(R)-Glycerate 3-Phosphotransferase Ec:2.7.1.31 (r0339)
   ATP + D-glycerate => 3-Phospho-D-glycerate + ADP + proton  (cytosol)
   Genes: g.1372.peg.1351 or g.1372.peg.89

3. Isocitrate:NADP+ Oxidoreductase (Decarboxylating) Ec:1.1.1.42 (r0422)
   Isocitrate + Nicotinamide adenine dinucleotide phosphate <=> oxalatosuccinate(3-) + proton + Nicotinamide adenine dinucleotide phosphate - reduced  (cytosol)
   Genes: g.1372.peg.2488

4. Oxalosuccinate:NADP+ Oxidoreductase (Decarboxylating) Ec:1.1.1.42 (r0082)
   oxalatosuccinate(3-) + proton => 2-Oxoglutarate + carbon dioxide  (cytosol)
   Genes: g.1372.peg.2488

Genes: g.1372.peg.677, g.1372.peg.1085, g.1372.peg.2488, g.1372.peg.1351, g.1372.peg.89